2,4,6-trichlorophenol degradation in an organism or community that the file does not name
Subsystem of GCA_900200035.1 (dienerlab/2026_strain_course), a genome-scale metabolic model of an organism or community that the file does not name. It holds 3 reactions and 13 genes.

- H+ + NADH + Maleylacetate => NAD + 3-Oxoadipate in the cytosol. 3-oxoadipate:NAD+ oxidoreductase (EC 1.3.1.32), encoded by FZTC01000010_1_132 or FZTC01000010_1_88 or FZTC01000012_1_65 or FZTC01000014_1_61 or FZTC01000014_1_76 or FZTC01000015_1_42 or FZTC01000015_1_516 or FZTC01000017_1_115 or FZTC01000019_1_121 or FZTC01000019_1_164 or FZTC01000019_1_171 or FZTC01000019_1_464 or FZTC01000019_1_53.
- H+ + NADPH + Maleylacetate => NADP + 3-Oxoadipate in the cytosol. 3-oxoadipate:NADP+ oxidoreductase (EC 1.3.1.32), encoded by FZTC01000010_1_132 or FZTC01000010_1_88 or FZTC01000012_1_65 or FZTC01000014_1_61 or FZTC01000014_1_76 or FZTC01000015_1_42 or FZTC01000015_1_516 or FZTC01000017_1_115 or FZTC01000019_1_121 or FZTC01000019_1_164 or FZTC01000019_1_171 or FZTC01000019_1_464 or FZTC01000019_1_53.
- H+ + NADH + 5-Methylmaleylacetate => NAD + 2-Methyl-3-oxoadipate in the cytosol. maleylacetate reductase (EC 1.3.1.32), encoded by FZTC01000010_1_132 or FZTC01000010_1_88 or FZTC01000012_1_65 or FZTC01000014_1_61 or FZTC01000014_1_76 or FZTC01000015_1_42 or FZTC01000015_1_516 or FZTC01000017_1_115 or FZTC01000019_1_121 or FZTC01000019_1_164 or FZTC01000019_1_171 or FZTC01000019_1_464 or FZTC01000019_1_53.

Genes: FZTC01000010_1_132, FZTC01000010_1_88, FZTC01000012_1_65, FZTC01000014_1_61, FZTC01000014_1_76, FZTC01000015_1_42, FZTC01000015_1_516, FZTC01000017_1_115, FZTC01000019_1_121, FZTC01000019_1_164, FZTC01000019_1_171, FZTC01000019_1_464, FZTC01000019_1_53